Folate biosynthesis in Lactiplantibacillus plantarum
Subsystem of Lactobacillus plantarum strain FlyG9.1.4 (Tjmoutinho/Lactobacillus), a genome-scale metabolic model of Lactiplantibacillus plantarum. It holds 10 reactions and 9 genes.
The model file names no subsystems; reactions are grouped by the subsystem or pathway that their identifiers have in BiGG, VMH, KEGG or MetaCyc, so a group may be only a fragment of its pathway.

1. 2-amino-4-hydroxy-6-(D-erythro-1,2,3-trihydroxypropyl)-7,8-dihydropteridine glycolaldehyde-lyase, EC 4.1.2.25
   Dihydroneopterin <-> Glycolaldehyde + 6-hydroxymethyl dihydropterin  (cytosol)
   Genes: 1590_._606_._peg_._3113

2. ATP:2-amino-4-hydroxy-6-hydroxymethyl-7,8-dihydropteridine 6'-pyrophosphotransferase, EC 2.7.6.3
   ATP + 6-hydroxymethyl dihydropterin <-> AMP + H+ + 2-Amino-4-hydroxy-6-hydroxymethyl-7-8-dihydropteridinediphosphate  (cytosol)
   Genes: 1590_._606_._peg_._3112

3. 2-amino-4-hydroxy-6-hydroxymethyl-7,8-dihydropteridine-diphosphate:4-aminobenzoate 2-amino-4-hydroxydihydropteridine-6-methenyltransferase, EC 2.5.1.15
   ABEE + 2-Amino-4-hydroxy-6-hydroxymethyl-7-8-dihydropteridinediphosphate -> PPi + H+ + Dihydropteroate  (cytosol)
   Genes: 1590_._606_._peg_._3108 or 1590_._606_._peg_._42

4. 2-amino-4-hydroxy-6-hydroxymethyl-7,8-dihydropteridine:4-aminobenzoate 2-amino-4-hydroxydihydropteridine-6-methenyltransferase, EC 2.5.1.15
   ABEE + 6-hydroxymethyl dihydropterin <-> H2O + Dihydropteroate  (cytosol)
   Genes: 1590_._606_._peg_._3108 or 1590_._606_._peg_._42

5. 7,8-dihydropteroate:L-glutamate ligase (ADP-forming), EC 6.3.2.12, 6.3.2.17
   ATP + L-Glutamate + Dihydropteroate -> ADP + Phosphate + H+ + Dihydrofolate  (cytosol)
   Genes: (1590_._606_._peg_._3110 or 1590_._606_._peg_._594) and (1590_._606_._peg_._3110 or 1590_._606_._peg_._594)

6. GTP 8,9-hydrolase, EC 3.5.4.16
   H2O + GTP -> Formamidopyrimidine nucleoside triphosphate  (cytosol)
   Genes: 1590_._606_._peg_._3111 or (1590_._606_._peg_._2511 or 1590_._606_._peg_._2512)

7. formamidopyrimidine nucleoside triphosphate amidohydrolase, EC 3.5.4.16
   H2O + Formamidopyrimidine nucleoside triphosphate <-> Formate + H+ + 2,5-Diaminopyrimidine nucleoside triphosphate  (cytosol)
   Genes: 1590_._606_._peg_._3111 or (1590_._606_._peg_._2511 or 1590_._606_._peg_._2512)

8. 2,5-Diaminopyrimidine nucleoside triphosphate mutase, EC 3.5.4.16
   2,5-Diaminopyrimidine nucleoside triphosphate <-> 2,5-Diamino-6-(5'-triphosphoryl-3',4'-trihydroxy-2'-oxopentyl)- amino-4-oxopyrimidine  (cytosol)
   Genes: 1590_._606_._peg_._3111 or (1590_._606_._peg_._2511 or 1590_._606_._peg_._2512)

9. 2-Amino-4-hydroxy-6-(erythro-1,2,3-trihydroxypropyl) dihydropteridine triphosphate hydrolase, EC 3.5.4.16
   2,5-Diamino-6-(5'-triphosphoryl-3',4'-trihydroxy-2'-oxopentyl)- amino-4-oxopyrimidine -> H2O + 7,8-Dihydroneopterin 3'-triphosphate  (cytosol)
   Genes: 1590_._606_._peg_._3111 or (1590_._606_._peg_._2511 or 1590_._606_._peg_._2512)

10. Tetrahydrofolate:L-glutamate gamma-ligase (ADP-forming), EC 6.3.2.17
   ATP + L-Glutamate + Tetrahydrofolate -> ADP + Phosphate + H+ + THF-L-glutamate  (cytosol)
   Genes: (1590_._606_._peg_._3110 or 1590_._606_._peg_._594) and (1590_._606_._peg_._3110 or 1590_._606_._peg_._594)